L-tyrosine degradation IV (to 4-methylphenol) in an organism or community that the file does not name
Subsystem of GCA_002925905.1 (dienerlab/2026_strain_course), a genome-scale metabolic model of an organism or community that the file does not name. It holds 13 reactions and 8 genes.

1. 4-hydroxyphenylacetate carboxy-lyase (rxn05061_c0), EC 4.1.1.83
   H+ + 4-Hydroxyphenylacetate -> CO2 + p-Cresol  (cytosol)
   Genes: PRDB01000001_1_826 or PRDB01000011_1_198 or PRDB01000013_1_100

2. methionine aminotransferase (rxn11208_c0), EC 2.6.1.1, 2.6.1.57, 2.6.1.5, 2.6.1.27
   L-Tyrosine + 4-methylthio 2-oxobutyrate <-> L-Methionine + p-hydroxyphenylpyruvate  (cytosol)
   Genes: PRDB01000001_1_549 or PRDB01000002_1_479 or PRDB01000017_1_79 or PRDB01000026_1_11

3. 2-keto-4-methylthiobutyrate transamination (rxn05108_c0), EC 2.6.1.1, 2.6.1.57, 2.6.1.27
   L-Glutamate + 4-methylthio 2-oxobutyrate <-> 2-Oxoglutarate + L-Methionine  (cytosol)
   Genes: PRDB01000001_1_381 or PRDB01000001_1_549 or PRDB01000002_1_479 or PRDB01000017_1_79 or PRDB01000026_1_11

4. L-Aspartate:2-oxoglutarate aminotransferase (rxn00260_c0), EC 2.6.1.1, 2.6.1.57, 2.6.1.27
   2-Oxoglutarate + L-Aspartate <-> L-Glutamate + Oxaloacetate  (cytosol)
   Genes: PRDB01000001_1_381 or PRDB01000001_1_549 or PRDB01000002_1_479 or PRDB01000017_1_79 or PRDB01000026_1_11

5. L-Tryptophan:2-oxoglutarate aminotransferase (rxn00483_c0), EC 2.6.1.1, 2.6.1.57, 2.6.1.27
   2-Oxoglutarate + L-Tryptophan <-> L-Glutamate + Indolepyruvate  (cytosol)
   Genes: PRDB01000001_1_381 or PRDB01000001_1_549 or PRDB01000002_1_479 or PRDB01000017_1_79 or PRDB01000026_1_11

6. L-Phenylalanine:2-oxoglutarate aminotransferase (rxn00493_c0), EC 2.6.1.1, 2.6.1.57, 2.6.1.27
   2-Oxoglutarate + L-Phenylalanine <-> L-Glutamate + Phenylpyruvate  (cytosol)
   Genes: PRDB01000001_1_381 or PRDB01000001_1_549 or PRDB01000002_1_479 or PRDB01000017_1_79 or PRDB01000026_1_11

7. L-Tyrosine:2-oxoglutarate aminotransferase (rxn00527_c0), EC 2.6.1.1, 2.6.1.57, 2.6.1.27
   2-Oxoglutarate + L-Tyrosine <-> L-Glutamate + p-hydroxyphenylpyruvate  (cytosol)
   Genes: PRDB01000001_1_381 or PRDB01000001_1_549 or PRDB01000002_1_479 or PRDB01000017_1_79 or PRDB01000026_1_11

8. L-Cysteine:2-oxoglutarate aminotransferase (rxn00647_c0), EC 2.6.1.1, 2.6.1.57, 2.6.1.27
   2-Oxoglutarate + L-Cysteine <-> L-Glutamate + Mercaptopyruvate  (cytosol)
   Genes: PRDB01000001_1_381 or PRDB01000001_1_549 or PRDB01000002_1_479 or PRDB01000017_1_79 or PRDB01000026_1_11

9. L-Cysteate:2-oxoglutarate aminotransferase (rxn01757_c0), EC 2.6.1.1, 2.6.1.57, 2.6.1.27
   2-Oxoglutarate + L-Cysteate <-> L-Glutamate + 3-Sulfopyruvate  (cytosol)
   Genes: PRDB01000001_1_381 or PRDB01000001_1_549 or PRDB01000002_1_479 or PRDB01000017_1_79 or PRDB01000026_1_11

10. 3-Sulfino-L-alanine:2-oxoglutarate aminotransferase (rxn01906_c0), EC 2.6.1.1, 2.6.1.57, 2.6.1.27
   2-Oxoglutarate + 3-Sulfinoalanine <-> L-Glutamate + 3-Sulfinopyruvate  (cytosol)
   Genes: PRDB01000001_1_381 or PRDB01000001_1_549 or PRDB01000002_1_479 or PRDB01000017_1_79 or PRDB01000026_1_11

11. 5-Hydroxy-L-tryptophan:2-oxoglutarate aminotransferase (rxn01947_c0), EC 2.6.1.1, 2.6.1.57, 2.6.1.27
   2-Oxoglutarate + 5-Hydroxy-L-tryptophan <-> L-Glutamate + 5-Hydroxyindolepyruvate  (cytosol)
   Genes: PRDB01000001_1_381 or PRDB01000001_1_549 or PRDB01000002_1_479 or PRDB01000017_1_79 or PRDB01000026_1_11

12. L-erythro-4-Hydroxyglutamate:2-oxoglutarate aminotransferase (rxn15507_c0), EC 2.6.1.1, 2.6.1.57, 2.6.1.27
   2-Oxoglutarate + (2S,4R)-2-amino-4-hydroxypentanedioate <-> L-Glutamate + (2R)-2-hydroxy-4-oxopentanedioate  (cytosol)
   Genes: PRDB01000001_1_381 or PRDB01000001_1_549 or PRDB01000002_1_479 or PRDB01000017_1_79 or PRDB01000026_1_11

13. L-arogenate:2-oxoglutarate aminotransferase (rxn01270_c0), EC 2.6.1.1, 2.6.1.57, 2.6.1.27
   Oxaloacetate + Pretyrosine <-> L-Aspartate + Prephenate  (cytosol)
   Genes: PRDB01000001_1_381 or PRDB01000001_1_549 or PRDB01000002_1_479 or PRDB01000017_1_79 or PRDB01000026_1_11